One subsystem of Saccharomyces cerevisiae S288c (tkn-tub/bioelectrodynamics), a genome-scale metabolic model of Saccharomyces cerevisiae S288C: 20 reactions.
The model file names no subsystems; reactions are grouped by the subsystem or pathway that their identifiers have in BiGG, VMH, KEGG or MetaCyc, so a group may be only a fragment of its pathway.

1. acyl carrier protein synthase mitochondrial
   CoA + H2O → 2 H + Pantetheine 4 phosphate + Adenosine 3 5 bisphosphate  (AUXOS)

2. panthetheine phosphate adenylyltransferase
   ATP + H + Pantetheine 4 phosphate → Dephospho CoA + Diphosphate  (AUXOS)

3. dephospho CoA kinase mitochondrial
   ATP + Dephospho CoA → ADP + CoA + H  (AUXOS)

4. acyl carrier protein synthase mitochondrial
   CoA + H2O → 2 H + Pantetheine 4 phosphate + Adenosine 3 5 bisphosphate  (PROTS)

5. panthetheine phosphate adenylyltransferase
   ATP + H + Pantetheine 4 phosphate → Dephospho CoA + Diphosphate  (PROTS)

6. dephospho CoA kinase mitochondrial
   ATP + Dephospho CoA → ADP + CoA + H  (PROTS)

7. biotin synthase
   Dethiobiotin + Sulfur S ⇌ Biotin + 2 H  (AUXOS)

8. biotin synthase
   Dethiobiotin + Sulfur S ⇌ Biotin + 2 H  (PROTS)

9. CoA hydrolase peroxisomal
   CoA + H2O → 2 H + Pantetheine 4 phosphate + Adenosine 3 5 bisphosphate  (AUXOS)

10. CoA hydrolase peroxisomal
   CoA + H2O → 2 H + Pantetheine 4 phosphate + Adenosine 3 5 bisphosphate  (PROTS)

11. 2 dehydropantoate 2 reductase mitochondrial
   2 Dehydropantoate + H + Nicotinamide adenine dinucleotide phosphate reduced → NADP+ + R Pantoate  (AUXOS)

12. 2 dehydropantoate 2 reductase mitochondrial
   2 Dehydropantoate + H + Nicotinamide adenine dinucleotide phosphate reduced → NADP+ + R Pantoate  (PROTS)

13. poylamine oxidase
   N1 Acetylspermine + H2O + O2 → N1 Acetylspermidine + 3 Aminopropanal + Hydrogen peroxide  (AUXOS)

14. polyamine oxidase
   N1 Acetylspermidine + H2O + O2 → 3 Aminopropanal + N Acetylputrescine + Hydrogen peroxide  (AUXOS)

15. aldehyde dehydrogenase 3 aminopropanal NAD
   3 Aminopropanal + H2O + NAD+ → beta Alanine + 2 H + Nicotinamide adenine dinucleotide reduced  (AUXOS)

16. poylamine oxidase
   N1 Acetylspermine + H2O + O2 → N1 Acetylspermidine + 3 Aminopropanal + Hydrogen peroxide  (PROTS)

17. polyamine oxidase
   N1 Acetylspermidine + H2O + O2 → 3 Aminopropanal + N Acetylputrescine + Hydrogen peroxide  (PROTS)

18. aldehyde dehydrogenase 3 aminopropanal NAD
   3 Aminopropanal + H2O + NAD+ → beta Alanine + 2 H + Nicotinamide adenine dinucleotide reduced  (PROTS)

19. poylamine oxidase
   H2O + O2 + Spermine → 3 Aminopropanal + Hydrogen peroxide + Spermidine  (AUXOS)

20. poylamine oxidase
   H2O + O2 + Spermine → 3 Aminopropanal + Hydrogen peroxide + Spermidine  (PROTS)

Subsystem: Pantothenate and CoA biosynthesis